One subsystem of JX_bin_36_pep (JianfengLiu1/Biohydrogen_GEMs_iMeta), a genome-scale metabolic model of an organism or community that the file does not name: 3 reactions and 1 gene.
The model file names no subsystems; reactions are grouped by the subsystem or pathway that their identifiers have in BiGG, VMH, KEGG or MetaCyc, so a group may be only a fragment of its pathway.

reaction | equation | compartment | EC | gene rule | PMID
Fatty acid  CoA ligase  hexadecanoate | ATP + Coenzyme A + Hexadecanoate (n-C16:0) → AMP + Palmitoyl-CoA (n-C16:0CoA) + Diphosphate | cytosol | 6.2.1.3 | JX_bin_36_GM001490 | -
Fatty acid  CoA ligase  hexadecenoate | ATP + Coenzyme A + Hexadecenoate (n-C16:1) → AMP + Hexadecenoyl-CoA (n-C16:1CoA) + Diphosphate | cytosol | - | JX_bin_36_GM001490 | -
Fatty acid  CoA ligase  octadecenoate | ATP + Coenzyme A + Octadecenoate (n-C18:1) → AMP + Octadecenoyl-CoA (n-C18:1CoA) + Diphosphate | cytosol | - | JX_bin_36_GM001490 | -

Subsystem: Fatty acid activation